One subsystem of TRUNC_070 (petemeng/metagenomics-best-practices), a genome-scale metabolic model of an organism or community that the file does not name: 3 reactions and 1 gene.

1. 3-oxoadipate:NAD+ oxidoreductase, EC 1.3.1.32
   H+ + NADH + Maleylacetate -> NAD + 3-Oxoadipate  (cytosol)
   Genes: TRUNC_070__k141_48685_4

2. 3-oxoadipate:NADP+ oxidoreductase, EC 1.3.1.32
   H+ + NADPH + Maleylacetate -> NADP + 3-Oxoadipate  (cytosol)
   Genes: TRUNC_070__k141_48685_4

3. maleylacetate reductase, EC 1.3.1.32
   H+ + NADH + 5-Methylmaleylacetate -> NAD + 2-Methyl-3-oxoadipate  (cytosol)
   Genes: TRUNC_070__k141_48685_4

Subsystem: 2,4,5-trichlorophenoxyacetate degradation